Phosphate and sulfur in Halomonas elongata
Subsystem of Halomonas_elongata_ModelV3 (EnuhBlaise/Halomonas-elongata-Genome-Scale-Model), a genome-scale metabolic model of Halomonas elongata. It holds 3 reactions and 1 gene.
The model file names no subsystems; reactions are grouped by the subsystem or pathway that their identifiers have in BiGG, VMH, KEGG or MetaCyc, so a group may be only a fragment of its pathway.

1. FMN dependent monooxygenase  hexanesulfonate
   O2 + Flavin mononucleotide reduced + Hexanesulfonate => FMN + H+ + H2O + Sulfite + Hexanal  (cytosol)

2. Sulfite reductase  NADPH2, EC 1.8.1.2
   4 H+ + 3 NADPH + Sulfite => 3 H2O + Hydrogen sulfide + 3 NADP+  (cytosol)
   Genes: fig_6666666_879901_peg_299

3. FMN dependent monooxygenase  taurine
   O2 + Taurine + Flavin mononucleotide reduced => FMN + H+ + H2O + Sulfite + Aminoacetaldehyde  (cytosol)